Cardiolipin Biosynthesis CL(i-12:0/a-25:0/i-17:0/a-15:0) (SMP0050937, PW051845)

Organism: Homo sapiens
Category: Disease

Description:
Cardiolipin (CL) is an important component of the inner mitochondrial membrane where it constitutes about 20% of the total lipid composition. It is essential for the optimal function of numerous enzymes that are involved in mitochondrial energy metabolism. (Wikipedia) Cardiolipin biosynthesis occurs mainly in the mitochondria, but there also exists an alternative synthesis route for CDP-diacylglycerol that takes place in the endoplasmic reticulum. This second route may supplement this pathway. All membrane-localized enzymes are coloured dark green in the image. First, dihydroxyacetone phosphate (or glycerone phosphate) from glycolysis is used by the cytosolic enzyme glycerol-3-phosphate dehydrogenase [NAD(+)] to synthesize sn-glycerol 3-phosphate. Second, the mitochondrial outer membrane enzyme glycerol-3-phosphate acyltransferase esterifies an acyl-group to the sn-1 position of sn-glycerol 3-phosphate to form 1-acyl-sn-glycerol 3-phosphate (lysophosphatidic acid or LPA). Third, the enzyme 1-acyl-sn-glycerol-3-phosphate acyltransferase converts LPA into phosphatidic acid (PA or 1,2-diacyl-sn-glycerol 3-phosphate) by esterifying an acyl-group to the sn-2 position of the glycerol backbone. PA is then transferred to the inner mitochondrial membrane to continue cardiolipin synthesis. Fourth, magnesium-dependent phosphatidate cytidylyltransferase catalyzes the conversion of PA into CDP-diacylglycerol. Fifth, CDP-diacylglycerol--glycerol-3-phosphate 3-phosphatidyltransferase synthesizes phosphatidylglycerophosphate (PGP). Sixth, phosphatidylglycerophosphatase and protein-tyrosine phosphatase dephosphorylates PGP to form phosphatidylglycerol (PG). Last, cardiolipin synthase catalyzes the synthesis of cardiolipin by transferring a phosphatidyl group from a second CDP-diacylglycerol to PG. It requires a divalent metal cation cofactor. Newly synthesized cardiolipins undergo remodeling, a process carried out by the enzyme tafazzin. A mutated tafazzin gene disrupts this post-synthetic remodeling and causes Barth syndrome (BTHS), an X-linked human disease (PMID: 16973164). BTHS patients seem to lack acyl specificity and consequently, many potential cardiolipin species can exist (PMID: 16226238).

Reactions and transport:
1. NADH + Dihydroxyacetone phosphate + Hydrogen Ion => NAD + Glycerol 3-phosphate; catalyst: Glycerol-3-phosphate dehydrogenase [NAD(+)], cytoplasmic (GPD1)
2. Isododecanoyl-CoA + Glycerol 3-phosphate => Coenzyme A + LPA(i-12:0/0:0); catalyst: Glycerol-3-phosphate acyltransferase 1, mitochondrial (GPAM)
3. LPA(i-12:0/0:0) + Anteisopentacosanoyl-CoA => Coenzyme A + PA(i-12:0/a-25:0); catalyst: 1-acyl-sn-glycerol-3-phosphate acyltransferase epsilon (AGPAT5)
4. PA(i-12:0/a-25:0) + Cytidine triphosphate => CDP-DG(i-12:0/a-25:0) + Pyrophosphate; catalyst: Phosphatidate cytidylyltransferase 2 (CDS2); EC 2.7.7.41
5. CDP-DG(i-12:0/a-25:0) + Glycerol 3-phosphate => Cytidine monophosphate + PGP(i-12:0/a-25:0); catalyst: CDP-diacylglycerol--glycerol-3-phosphate 3-phosphatidyltransferase, mitochondrial (PGS1); EC 2.7.8.5
6. Water + PGP(i-12:0/a-25:0) => PG(i-12:0/a-25:0) + Phosphate; catalyst: Phosphatidylglycerophosphatase and protein-tyrosine phosphatase 1 (PTPMT1)
7. PG(i-12:0/a-25:0) + CDP-DG(i-17:0/a-15:0) => Cytidine monophosphate + CL(i-12:0/a-25:0/i-17:0/a-15:0); catalyst: Cardiolipin synthase (CRLS1)

Linked pathways:
Glycolysis via Dihydroxyacetone phosphate

Proteins:
Phosphatidate cytidylyltransferase 2 (CDS2, O95674); Cardiolipin synthase (CRLS1, Q9UJA2); CDP-diacylglycerol--glycerol-3-phosphate 3-phosphatidyltransferase, mitochondrial (PGS1, Q32NB8); Glycerol-3-phosphate acyltransferase 1, mitochondrial (GPAM, Q9HCL2); Glycerol-3-phosphate dehydrogenase [NAD(+)], cytoplasmic (GPD1, P21695); Phosphatidylglycerophosphatase and protein-tyrosine phosphatase 1 (PTPMT1, Q8WUK0); 1-acyl-sn-glycerol-3-phosphate acyltransferase epsilon (AGPAT5, Q9NUQ2)

Metabolites:
Anteisopentacosanoyl-CoA; CDP-DG(i-12:0/a-25:0); CDP-DG(i-17:0/a-15:0); CL(i-12:0/a-25:0/i-17:0/a-15:0); Coenzyme A; Cytidine monophosphate; Cytidine triphosphate; Dihydroxyacetone phosphate; Glycerol 3-phosphate; Hydrogen Ion; Isododecanoyl-CoA; LPA(i-12:0/0:0); NAD; NADH; PA(i-12:0/a-25:0); PG(i-12:0/a-25:0); PGP(i-12:0/a-25:0); Phosphate; Pyrophosphate; Water

References:
PMID 16678169, PMID 21173190, PMID 22409430, PMID 18238778, PMID 16460752, PMID 24549054, PMID 7772607, PMID 14702039, PMID 17974005